Transport, extracellular in Enterococcus faecalis B2593 (part 2 of 2)
Subsystem of AGORA2 Enterococcus faecalis B2593, a genome-scale metabolic model of Enterococcus faecalis B2593, version 2.01. It holds 174 reactions and 181 genes.

- ATP [cytosol] + Glycylphenylalanine [extracellular space] + H2O [cytosol] -> ADP [cytosol] + Glycylphenylalanine [cytosol] + H+ [cytosol] + phosphate [cytosol]. Glycyl-L-phenylalanine transport via ABC system, encoded by (SA5_RS05005 or SA5_RS10350) or (SA5_RS04995 or SA5_RS10340) or (SA5_RS05010 or SA5_RS10345) or (SA5_RS04680 or SA5_RS20555 or SA5_RS11165 or SA5_RS20395 or SA5_RS09870 or SA5_RS10325 or SA5_RS04870 or SA5_RS14675 or SA5_RS04990 or SA5_RS18685 or SA5_RS06365 or SA5_RS13365). MetaNetX MNXR29610.
- ATP [cytosol] + Glycylproline [extracellular space] + H2O [cytosol] -> ADP [cytosol] + Glycylproline [cytosol] + H+ [cytosol] + phosphate [cytosol]. Glycyl-L-proline transport via ABC system, encoded by (SA5_RS05005 or SA5_RS10350) or (SA5_RS10340 or SA5_RS04995) or (SA5_RS05010 or SA5_RS10345) or (SA5_RS18685 or SA5_RS04990 or SA5_RS14675 or SA5_RS13365 or SA5_RS06365 or SA5_RS09870 or SA5_RS20395 or SA5_RS20555 or SA5_RS11165 or SA5_RS04680 or SA5_RS04870 or SA5_RS10325). MetaNetX MNXR27780.
- ATP [cytosol] + Glycyl-L-tyrosine [extracellular space] + H2O [cytosol] -> ADP [cytosol] + Glycyl-L-tyrosine [cytosol] + H+ [cytosol] + phosphate [cytosol]. Glycyl-L-tyrosine transport via ABC system, encoded by (SA5_RS10350 or SA5_RS05005) or (SA5_RS04995 or SA5_RS10340) or (SA5_RS05010 or SA5_RS10345) or (SA5_RS10325 or SA5_RS04870 or SA5_RS04680 or SA5_RS20555 or SA5_RS11165 or SA5_RS09870 or SA5_RS20395 or SA5_RS13365 or SA5_RS06365 or SA5_RS04990 or SA5_RS14675 or SA5_RS18685). MetaNetX MNXR29611.
- Glycine [extracellular space] + H+ [extracellular space] <-> Glycine [cytosol] + H+ [cytosol]. Glycine Reversible Transport via Proton Symport, encoded by 1157360.3.1409_7.peg. MetaNetX MNXR100368.
- Guanine [extracellular space] + H+ [extracellular space] -> Guanine [cytosol] + H+ [cytosol]. guanine transport in via proton symport, no gene assigned.
- H2O [extracellular space] <-> H2O [cytosol]. H2O Transport via Diffusion, no gene assigned. MetaNetX MNXR98641.
- ATP [cytosol] + H2O [cytosol] + Protoheme [extracellular space] -> ADP [cytosol] + H+ [cytosol] + Protoheme [cytosol] + phosphate [cytosol]. Heme transport via ABC system (EC 3.6.3.41), no gene assigned. MetaNetX MNXR76153.
- ATP [cytosol] + H2O [cytosol] + Hg2+ [cytosol] -> ADP [cytosol] + H+ [cytosol] + Hg2+ [extracellular space] + phosphate [cytosol]. Mercury (Hg+2) ABC transporter, encoded by SA5_RS18225 or SA5_RS10170 or SA5_RS09645 or SA5_RS12820. MetaNetX MNXR2956.
- H+ [extracellular space] + L-histidine [extracellular space] <-> H+ [cytosol] + L-histidine [cytosol]. L-histidine reversible transport via proton symport, no gene assigned. MetaNetX MNXR2972.
- 4-Amino-5-hydroxymethyl-2-methylpyrimidine [extracellular space] + ATP [cytosol] + H2O [cytosol] -> 4-Amino-5-hydroxymethyl-2-methylpyrimidine [cytosol] + ADP [cytosol] + H+ [cytosol] + phosphate [cytosol]. Hydroxymethylpyrimidine transport via ABC, encoded by 1157360.3.2231.peg.
- Hypoxanthine [extracellular space] <-> Hypoxanthine [cytosol]. Hypoxanthine Transport, encoded by SA5_RS10985 or SA5_RS04155. MetaNetX MNXR100749.
- H+ [extracellular space] + L-isoleucine [extracellular space] <-> H+ [cytosol] + L-isoleucine [cytosol]. L-isoleucine reversible transport via proton symport, encoded by SA5_RS07000. MetaNetX MNXR3095.
- H+ [extracellular space] + Lactulose [extracellular space] <-> H+ [cytosol] + Lactulose [cytosol]. Lactulose transport via proton symport, no gene assigned.
- ATP [cytosol] + H2O [cytosol] + Lactose [extracellular space] -> ADP [cytosol] + H+ [cytosol] + Lactose [cytosol] + phosphate [cytosol]. lactose transport via ABC system (import), no gene assigned. MetaNetX MNXR3207.
- H+ [extracellular space] + L-leucine [extracellular space] <-> H+ [cytosol] + L-leucine [cytosol]. L-leucine reversible transport via proton symport, encoded by SA5_RS07000. MetaNetX MNXR3223.
- H+ [extracellular space] + L-lysine [extracellular space] <-> H+ [cytosol] + L-lysine [cytosol]. L-lysine reversible transport via proton symport, encoded by 1157360.3.581_25.peg. MetaNetX MNXR3355.
- H+ [extracellular space] + L-lactate [extracellular space] <-> H+ [cytosol] + L-lactate [cytosol]. L-Lactate Reversible Transport via Proton Symport, no gene assigned. MetaNetX MNXR101277.
- ATP [cytosol] + H2O [cytosol] + Maltohexaose [extracellular space] -> ADP [cytosol] + H+ [cytosol] + Maltohexaose [cytosol] + phosphate [cytosol]. maltohexaose transport via ABC system, encoded by SA5_RS12550 or SA5_RS12545 or SA5_RS12555. MetaNetX MNXR55687.
- ATP [cytosol] + H2O [cytosol] + maltotriose [extracellular space] -> ADP [cytosol] + H+ [cytosol] + maltotriose [cytosol] + phosphate [cytosol]. Maltotriose transport via ABC system (EC 3.6.3), encoded by SA5_RS12555 and SA5_RS12545 and unknown gene and SA5_RS12550. MetaNetX MNXR55689.
- ATP [cytosol] + H2O [cytosol] + Maltose [extracellular space] -> ADP [cytosol] + H+ [cytosol] + Maltose [cytosol] + phosphate [cytosol]. maltose transport via ABC system (EC 3.6.3.19), encoded by (SA5_RS16735 and SA5_RS16740 and SA5_RS16745) or SA5_RS10480 or (SA5_RS12555 and SA5_RS12545 and SA5_RS12550). MetaNetX MNXR3403.
- Maltose [extracellular space] + Phosphoenolpyruvate [cytosol] -> Maltose 6-phosphate [cytosol] + Pyruvate [cytosol]. maltose transport via PEP:Pyr PTS, encoded by (SA5_RS10575 or SA5_RS06200) and SA5_RS09420 and (SA5_RS06200 or SA5_RS10575) and unknown gene. MetaNetX MNXR3404.
- H+ [extracellular space] + L-malate [extracellular space] <-> H+ [cytosol] + L-malate [cytosol]. L-malate reversible transport via proton symport, no gene assigned. MetaNetX MNXR3409.
- ATP [cytosol] + H2O [cytosol] + D-Mannose [extracellular space] -> ADP [cytosol] + H+ [cytosol] + D-Mannose [cytosol] + phosphate [cytosol]. mannose transport via ABC transporter, no gene assigned.
- D-Mannose [extracellular space] + Phosphoenolpyruvate [cytosol] -> D-Mannose 6-phosphate [cytosol] + Pyruvate [cytosol]. D-mannose transport via PEP:Pyr PTS, encoded by (SA5_RS04625 or SA5_RS05480 or SA5_RS06175 or SA5_RS15420) or ((SA5_RS05475 or SA5_RS15425 or SA5_RS06170 or SA5_RS04630) and (SA5_RS06160 or SA5_RS15430 or SA5_RS08170 or SA5_RS06165 or SA5_RS21165 or SA5_RS04635) and SA5_RS09420 and unknown gene and (SA5_RS04645 or SA5_RS06165 or SA5_RS15435)). MetaNetX MNXR3429.
- ATP [cytosol] + H2O [cytosol] + L-methionyl-L-alanine [extracellular space] -> ADP [cytosol] + H+ [cytosol] + L-methionyl-L-alanine [cytosol] + phosphate [cytosol]. L-methionyl-L-alanine transport via ABC system, encoded by (SA5_RS10350 or SA5_RS05005) or (SA5_RS04995 or SA5_RS10340) or (SA5_RS05010 or SA5_RS10345) or (SA5_RS11165 or SA5_RS20555 or SA5_RS04680 or SA5_RS20395 or SA5_RS09870 or SA5_RS10325 or SA5_RS04870 or SA5_RS14675 or SA5_RS04990 or SA5_RS18685 or SA5_RS06365 or SA5_RS13365). MetaNetX MNXR79907.
- ATP [cytosol] + H2O [cytosol] + D-Methionine [extracellular space] -> ADP [cytosol] + H+ [cytosol] + D-Methionine [cytosol] + phosphate [cytosol]. D-methionine transport via ABC system, encoded by (SA5_RS16045 or SA5_RS17800) and (SA5_RS17795 or SA5_RS05405 or SA5_RS16040) and unknown gene. MetaNetX MNXR3489.
- ATP [cytosol] + H2O [cytosol] + L-Methionine Sulfoxide [extracellular space] -> ADP [cytosol] + H+ [cytosol] + L-Methionine Sulfoxide [cytosol] + phosphate [cytosol]. L-methionine S-oxide transport via ABC system, encoded by unknown gene and (SA5_RS17800 or SA5_RS16045) and (SA5_RS17795 or SA5_RS05405 or SA5_RS16040). MetaNetX MNXR3496.
- ATP [cytosol] + H2O [cytosol] + L-methionine-R-sulfoxide [extracellular space] -> ADP [cytosol] + H+ [cytosol] + L-methionine-R-sulfoxide [cytosol] + phosphate [cytosol]. L-methionine R-oxide transport via ABC system, encoded by (SA5_RS17800 or SA5_RS16045) and (SA5_RS17795 or SA5_RS16040 or SA5_RS05405) and unknown gene. MetaNetX MNXR27805.
- ATP [cytosol] + H2O [cytosol] + L-methionine [extracellular space] -> ADP [cytosol] + H+ [cytosol] + L-methionine [cytosol] + phosphate [cytosol]. L-methionine transport via ABC system, encoded by 1157360.3.2407_28.peg or 1157360.3.2409_26.peg or 1157360.3.266_23.peg. MetaNetX MNXR3503.
- Menaquinone 8 [cytosol] <-> Menaquinone 8 [extracellular space]. Menaquinone Secretion/ Uptake (Menaquinone 8), no gene assigned.
- D-Mannitol [extracellular space] + Phosphoenolpyruvate [cytosol] -> D-Mannitol 1-phosphate [cytosol] + Pyruvate [cytosol]. mannitol transport via PEP:Pyr PTS, encoded by (SA5_RS07950 or SA5_RS07935) and (SA5_RS07925 or SA5_RS07945) and SA5_RS09420 and (SA5_RS07925 or SA5_RS07945) and unknown gene. MetaNetX MNXR38088.
- ATP [cytosol] + H2O [cytosol] + Mn2+ [extracellular space] -> ADP [cytosol] + H+ [cytosol] + Mn2+ [cytosol] + phosphate [cytosol]. manganese transport via ABC system (EC 3.6.3.35), encoded by (SA5_RS16020 or SA5_RS08775) and (SA5_RS16015 or SA5_RS08770) and unknown gene and (SA5_RS16010 or SA5_RS08765). MetaNetX MNXR19986.
- H+ [extracellular space] + Mn2+ [extracellular space] -> H+ [cytosol] + Mn2+ [cytosol]. manganese transport in via proton symport, encoded by SA5_RS11150 or SA5_RS15185. MetaNetX MNXR69476.
- Menaquinone 7 [cytosol] -> Menaquinone 7 [extracellular space]. Menaquinone 7 secretion, no gene assigned.
- 5-Methyltetrahydrofolate [cytosol] -> 5-Methyltetrahydrofolate [extracellular space]. Transport of Thf, Extracellular, no gene assigned.
- ATP [cytosol] + H2O [cytosol] + Nicotinate [extracellular space] -> ADP [cytosol] + H+ [cytosol] + Nicotinate [cytosol] + phosphate [cytosol]. Nicotinic acid transport in via ABC transporter, encoded by 1157360.3.1250.peg.
- H+ [extracellular space] + Sodium [cytosol] <-> H+ [cytosol] + Sodium [extracellular space]. Sodium Proton Antiporter (H:Na Is 1:1), encoded by (SA5_RS07395 or SA5_RS13650) or (unknown gene and (SA5_RS07395 or SA5_RS13650)). MetaNetX MNXR101803.
- Ammonium [extracellular space] <-> Ammonium [cytosol]. Transport of Ammonium ion (EC 3.2.1.18), no gene assigned. MetaNetX MNXR82602.
- NMN [extracellular space] -> NMN [cytosol]. NMN permease, encoded by 1157360.3.1062_8.peg. MetaNetX MNXR3830.
- O2 [extracellular space] -> O2 [cytosol]. O2 transport in via diffusion, no gene assigned.
- ATP [cytosol] + H2O [cytosol] + Lead [cytosol] -> ADP [cytosol] + H+ [cytosol] + Lead [extracellular space] + phosphate [cytosol]. Lead (Pb+2) ABC transporter, encoded by SA5_RS12820 or SA5_RS09645 or SA5_RS10170 or SA5_RS18225. MetaNetX MNXR94339.
- ATP [cytosol] + H2O [cytosol] + phosphate [extracellular space] -> ADP [cytosol] + H+ [cytosol] + 2 phosphate [cytosol]. phosphate transport via ABC system (EC 3.6.3.27), encoded by (SA5_RS14505 or SA5_RS14510) and SA5_RS14515 and SA5_RS14520 and (SA5_RS14525 or SA5_RS14265). MetaNetX MNXR4293.
- H+ [extracellular space] + phosphate [extracellular space] <-> H+ [cytosol] + phosphate [cytosol]. Transport of Orthophosphate (EC 3.2.1.18), encoded by SA5_RS17535. MetaNetX MNXR4295.
- ATP [cytosol] + H2O [cytosol] + (R)-Pantothenate [extracellular space] -> ADP [cytosol] + H+ [cytosol] + phosphate [cytosol] + (R)-Pantothenate [cytosol]. Pantothenate transport via ECF transporter, no gene assigned.
- H+ [cytosol] + Diphosphate [cytosol] -> H+ [extracellular space] + Diphosphate [extracellular space]. Diphosphate export via proton symport, encoded by SA5_RS17535. MetaNetX MNXR29077.
- ATP [cytosol] + H2O [cytosol] + L-proline [extracellular space] -> ADP [cytosol] + H+ [cytosol] + phosphate [cytosol] + L-proline [cytosol]. L-proline transport via ABC system, encoded by SA5_RS09240 or SA5_RS09245. MetaNetX MNXR4453.
- ATP [cytosol] + H2O [cytosol] + Putrescine [extracellular space] -> ADP [cytosol] + H+ [cytosol] + phosphate [cytosol] + Putrescine [cytosol]. Putrescine-ABC transport (EC 3.6.3.31), encoded by unknown gene and (SA5_RS11935 or SA5_RS18350) and unknown gene and (SA5_RS11930 or SA5_RS18340) and unknown gene and (SA5_RS18335 or SA5_RS11940) and (SA5_RS11925 or SA5_RS18345). MetaNetX MNXR29076.
- ATP [cytosol] + H2O [cytosol] + Pyridoxamine [extracellular space] -> ADP [cytosol] + H+ [cytosol] + phosphate [cytosol] + Pyridoxamine [cytosol]. Pyridoxamine transport via ECF transporter, no gene assigned.
- ATP [cytosol] + H2O [cytosol] + Pyridoxine [extracellular space] -> ADP [cytosol] + H+ [cytosol] + phosphate [cytosol] + Pyridoxine [cytosol]. Pyridoxine transport via ECF transporter, no gene assigned.
- ATP [cytosol] + H2O [cytosol] + Pyridoxal [extracellular space] -> ADP [cytosol] + H+ [cytosol] + phosphate [cytosol] + Pyridoxal [cytosol]. Pyridoxal transport via ECF transporter, no gene assigned.
- ATP [cytosol] + H2O [cytosol] + Ubiquinone-8 [extracellular space] -> ADP [cytosol] + H+ [cytosol] + phosphate [cytosol] + Ubiquinone-8 [cytosol]. Ubiquinone-8 uptake via ABC transporter, no gene assigned.
- R406 [cytosol] -> R406 [extracellular space]. beta-glucuronidase reaction product export R406, no gene assigned.
- H+ [extracellular space] + R788 (Fostamatinib) [extracellular space] -> H+ [cytosol] + R788 (Fostamatinib) [cytosol]. R788 (Fostamatinib) transport in via proton symport, no gene assigned.
- H+ [extracellular space] + Riboflavin [extracellular space] -> H+ [cytosol] + Riboflavin [cytosol]. riboflavin transport in via proton symport, encoded by SA5_RS13490.
- Riboflavin [extracellular space] <-> Riboflavin [cytosol]. Postulated Transport Reaction, encoded by 1157360.3.1666.peg. MetaNetX MNXR104033.
- Phosphoenolpyruvate [cytosol] + Salicin [extracellular space] -> Pyruvate [cytosol] + Salicin 6-phosphate [cytosol]. salicin transport via PEP:Pyr PTS, encoded by SA5_RS09420 and (SA5_RS18105 or SA5_RS13805 or SA5_RS07275) and (SA5_RS07275 or SA5_RS13805 or SA5_RS18105) and (SA5_RS13805 or SA5_RS07275 or SA5_RS18105) and unknown gene. MetaNetX MNXR55898.
- Phosphoenolpyruvate [cytosol] + D-glucitol [extracellular space] -> Pyruvate [cytosol] + D-Sorbitol 6-phosphate [cytosol]. D sorbitol transport via PEPPyr PTS, encoded by SA5_RS09420 and SA5_RS05930 and SA5_RS05935 and unknown gene and SA5_RS05925. MetaNetX MNXR4785.
- H+ [extracellular space] + L-serine [extracellular space] <-> H+ [cytosol] + L-serine [cytosol]. L-serine reversible transport via proton symport, no gene assigned. MetaNetX MNXR104352.
- H+ [extracellular space] + sulfate [extracellular space] <-> H+ [cytosol] + sulfate [cytosol]. sulfate transport in via proton symport, encoded by SA5_RS04500 or SA5_RS10395. MetaNetX MNXR4870.
- ATP [cytosol] + H2O [cytosol] + Spermidine [extracellular space] -> ADP [cytosol] + H+ [cytosol] + phosphate [cytosol] + Spermidine [cytosol]. spermidine transport via ABC system (EC 3.6.3.31), encoded by (SA5_RS11940 or SA5_RS18335) and unknown gene and (SA5_RS18340 or SA5_RS11930) and (SA5_RS11925 or SA5_RS18345) and unknown gene and (SA5_RS18350 or SA5_RS11935) and unknown gene. MetaNetX MNXR29075.
- H+ [extracellular space] + Succinate [extracellular space] <-> H+ [cytosol] + Succinate [cytosol]. succinate transport via proton symport, no gene assigned. MetaNetX MNXR4949.
- Phosphoenolpyruvate [cytosol] + Sucrose [extracellular space] -> Pyruvate [cytosol] + Sucrose 6-phosphate [cytosol]. sucrose transport via PEP:Pyr PTS (EC 2.7.1.69), encoded by unknown gene and (SA5_RS17500 or SA5_RS08630 or SA5_RS13775) and SA5_RS09420 and (SA5_RS13775 or SA5_RS08630 or SA5_RS17500). MetaNetX MNXR4963.
- 5,6,7,8-Tetrahydrofolate [cytosol] -> 5,6,7,8-Tetrahydrofolate [extracellular space]. Tetrahydrofolate secretion, no gene assigned.
- ATP [cytosol] + H2O [cytosol] + Thiamin [extracellular space] -> ADP [cytosol] + H+ [cytosol] + phosphate [cytosol] + Thiamin [cytosol]. thiamine transport via ABC system, encoded by 1157360.3.130.peg. MetaNetX MNXR5051.
- H+ [cytosol] + Thiamin [extracellular space] <-> H+ [extracellular space] + Thiamin [cytosol]. Thiamine Transport in via Proton Antiport, encoded by SA5_RS05755. MetaNetX MNXR104829.
- H+ [extracellular space] + L-threonine [extracellular space] <-> H+ [cytosol] + L-threonine [cytosol]. L-threonine reversible transport via proton symport, no gene assigned. MetaNetX MNXR5067.
- H+ [extracellular space] + Trimethylamine N-oxide [extracellular space] <-> H+ [cytosol] + Trimethylamine N-oxide [cytosol]. Trimethylamine N-oxide transport via proton symport, reversible, no gene assigned.
- H+ [extracellular space] + trimethylamine [extracellular space] <-> H+ [cytosol] + trimethylamine [cytosol]. Trimethylamine transport via proton symport, reversible, no gene assigned.
- Phosphoenolpyruvate [cytosol] + Trehalose [extracellular space] -> Pyruvate [cytosol] + alpha,alpha-Trehalose 6-phosphate [cytosol]. trehalose transport via PEP:Pyr PTS (EC 2.7.1.69), encoded by SA5_RS09420 and SA5_RS16695 and SA5_RS16695 and unknown gene. MetaNetX MNXR5126.
- H+ [extracellular space] + L-tryptophan [extracellular space] <-> H+ [cytosol] + L-tryptophan [cytosol]. L-tryptophan reversible transport via proton symport, no gene assigned. MetaNetX MNXR5145.
- H+ [extracellular space] + Tyramine [extracellular space] <-> H+ [cytosol] + Tyramine [cytosol]. Tyramine transport in via proton symport reversible, no gene assigned.
- H+ [extracellular space] + L-tyrosine [extracellular space] <-> H+ [cytosol] + L-tyrosine [cytosol]. L-tyrosine reversible transport via proton symport, encoded by 1157360.3.961.peg. MetaNetX MNXR5180.
- H+ [extracellular space] + uracil [extracellular space] -> H+ [cytosol] + uracil [cytosol]. uracil transport in via proton symport, encoded by SA5_RS05755 or SA5_RS14340.
- H+ [extracellular space] + L-valine [extracellular space] <-> H+ [cytosol] + L-valine [cytosol]. L-valine reversible transport via proton symport, encoded by SA5_RS07000. MetaNetX MNXR5323.
- H+ [extracellular space] + Xanthine [extracellular space] -> H+ [cytosol] + Xanthine [cytosol]. xanthine transport in via proton symport, encoded by 1157360.3.2554.peg.
- ATP [cytosol] + H2O [cytosol] + Zinc [extracellular space] -> ADP [cytosol] + H+ [cytosol] + phosphate [cytosol] + Zinc [cytosol]. zinc transport via ABC system (EC 3.6.3.5), encoded by SA5_RS06340 and SA5_RS06345 and SA5_RS06335. MetaNetX MNXR5385.
- L-glutamate [extracellular space] + Sodium [extracellular space] -> L-glutamate [cytosol] + Sodium [cytosol]. Major Facilitator (Mfs) Tcdb:2.A.18.6.3, encoded by SA5_RS07835.
- Chloride [extracellular space] <-> Chloride [cytosol]. Major Facilitator(MFS) TCDB:2.A.1.14.6, encoded by SA5_RS04515. MetaNetX MNXR1218.
- 7-Aminoclonazepam [extracellular space] <-> 7-Aminoclonazepam [cytosol]. 7-Aminoclonazepam transport, reversible, hypothetical reaction, no gene assigned.
- 7-Amino Nitrozepam [extracellular space] <-> 7-Amino Nitrozepam [cytosol]. 7-Amino Nitrozepam transport, reversible, hypothetical reaction, no gene assigned.
- Chloramphenicol [extracellular space] <-> Chloramphenicol [cytosol]. Chloramphenicol transport, reversible, hypothetical reaction, no gene assigned.
- Clonazepam [extracellular space] <-> Clonazepam [cytosol]. Clonazepam transport, reversible, hypothetical reaction, no gene assigned.
- Nitrosochloramphenicol [extracellular space] <-> Nitrosochloramphenicol [cytosol]. Nitrosochloramphenicol transport, reversible, hypothetical reaction, no gene assigned.
- Nitrazepam, Benzalin, Neozepam [extracellular space] <-> Nitrazepam, Benzalin, Neozepam [cytosol]. Nitrazepam transport, reversible, hypothetical reaction, no gene assigned.
- ATP [cytosol] + Cu2+ [extracellular space] + H2O [cytosol] -> ADP [cytosol] + Cu2+ [cytosol] + H+ [cytosol] + phosphate [cytosol]. Copper transport via ABC system (EC 3.6.3.4), encoded by SA5_RS10170 or SA5_RS18225 or SA5_RS12820 or SA5_RS09645 or SA5_RS07405. MetaNetX MNXR19990.
- ATP [cytosol] + Cu2+ [cytosol] + H2O [cytosol] -> ADP [cytosol] + Cu2+ [extracellular space] + H+ [cytosol] + phosphate [cytosol]. Copper export via ATPase (EC 3.6.3, 3.6.3.4), encoded by SA5_RS07405 or SA5_RS12820 or SA5_RS09645 or SA5_RS10170 or SA5_RS18225. MetaNetX MNXR19990.
- ATP [cytosol] + H2O [cytosol] + potassium [extracellular space] -> ADP [cytosol] + H+ [extracellular space] + potassium [cytosol] + phosphate [cytosol]. H+/K+ Gastric/Non-Gastric P-ATPase And ABC ATPase (EC 3.6.3.10, 3.6.3.12), encoded by SA5_RS08725 or SA5_RS08720 or SA5_RS08730. MetaNetX MNXR100657.
- potassium [extracellular space] <-> potassium [cytosol]. potassium transport via uniport reversible (facilitated diffusion), no gene assigned. MetaNetX MNXR3189.
- H+ [extracellular space] + potassium [cytosol] -> H+ [cytosol] + potassium [extracellular space]. potassium proton antiporter irreversible, encoded by SA5_RS07390 or SA5_RS19565.
- potassium [cytosol] + Ammonium [extracellular space] -> potassium [extracellular space] + Ammonium [cytosol]. ammonium transport out via K+ antiport, encoded by SA5_RS08620. MetaNetX MNXR83450.
- ATP [cytosol] + H2O [cytosol] + magnesium [extracellular space] -> ADP [cytosol] + H+ [cytosol] + magnesium [cytosol] + phosphate [cytosol]. magnesium transport via ABC system (EC 3.6.3.2), no gene assigned. MetaNetX MNXR3513.
- magnesium [cytosol] <-> magnesium [extracellular space]. magnesium transport in/out via permease (no H+), encoded by SA5_RS10710. MetaNetX MNXR3516.
- ATP [cytosol] + H2O [cytosol] + D-ribose [cytosol] -> ADP [cytosol] + H+ [cytosol] + phosphate [cytosol] + D-ribose [extracellular space]. D-ribose transport out via ABC system, encoded by unknown genes and SA5_RS04295. MetaNetX MNXR69860.
- ATP [cytosol] + H2O [cytosol] + D-ribose [extracellular space] -> ADP [cytosol] + H+ [cytosol] + phosphate [cytosol] + D-ribose [cytosol]. D-ribose transport via ABC system (EC 3.6.3.17), encoded by (unknown gene and SA5_RS04295 and unknown genes or SA5_RS04290. MetaNetX MNXR69860.